One subsystem of Nostoc-punctiforme (paromita98/RECONSTRUCTION-OF-GENOME-SCALE-METABOLIC-MODEL), a genome-scale metabolic model of Nostoc punctiforme: 3 reactions.

reaction | equation | compartment | EC | gene rule | PMID
2-methyl-4-amino-5-hydroxymethylpyrimidine-diphosphate:4-methyl-5-(2-phosphoethyl)-thiazole 2-methyl-4-aminopyridine-5-methenyltransferase | 4-Methyl-5--2-phosphoethyl-thiazole + 4-Amino-2-methyl-5-diphosphomethylpyrimidine -> PPi + Thiamine phosphate | cytosol | 2.5.1.3 | - | -
ATP:thiamin-phosphate phosphotransferase | H+ + ATP + Thiamine phosphate -> TPP + ADP | cytosol | 2.7.4.16 | - | -
thiamine-phosphate diphosphorylase | H+ + 4-Amino-2-methyl-5-diphosphomethylpyrimidine + 2-(2-Carboxy-4-methylthiazol-5-yl)ethyl phosphate -> PPi + CO2 + Thiamine phosphate | cytosol | 2.5.1.3 | - | -

Subsystem: thiamine diphosphate biosynthesis I (E. coli)